One subsystem of Brevundimonas-naejangsanensis (paromita98/RECONSTRUCTION-OF-GENOME-SCALE-METABOLIC-MODEL), a genome-scale metabolic model of Brevundimonas naejangsanensis: 16 reactions and 1 gene.

reaction | equation | compartment | EC | gene rule | PMID
Ferulate:CoA ligase (AMP-forming) | ATP + CoA + Ferulate -> PPi + H+ + AMP + Feruloyl-CoA | cytosol | 6.2.1.34 | NZ_CP032707_1_187914_189416 | -
flavanone lyase (decyclizing) | Isosalipurpol -> Naringenin | cytosol | 5.5.1.6 | - | -
flavanone,2-oxoglutarate:oxygen oxidoreductase (3-hydroxylating) | O2 + 2-Oxoglutarate + Naringenin -> CO2 + Succinate + Aromadendrin | cytosol | 1.14.11.9 | - | -
Flavanone lyase (decyclizing) | 2'-Hydroxychalcone -> Flavanone | cytosol | 5.5.1.6 | - | -
flavanone,2-oxoglutarate:oxygen oxidoreductase (3-hydroxylating) | O2 + 2-Oxoglutarate + Flavanone -> CO2 + Succinate + Dihydroflavonol | cytosol | 1.14.11.9 | - | -
flavanone,2-oxoglutarate:oxygen oxidoreductase (3-hydroxylating) | O2 + 2-Oxoglutarate + Eriodictyol -> CO2 + Succinate + Taxifolin | cytosol | 1.14.11.9 | - | -
Taxofolin isomerase | Taxifolin <-> Alphitonin-c0 | cytosol | 5.5.1.6 | - | -
flavanone,2-oxoglutarate:oxygen oxidoreductase (3-hydroxylating) | O2 + 2-Oxoglutarate + Dihydrotricetin -> CO2 + Succinate + Ampelopsin | cytosol | 1.14.11.9 | - | -
flavanone lyase (decyclizing) | Isoliquiritigenin -> Liquiritigenin | cytosol | 5.5.1.6 | - | -
flavanone,2-oxoglutarate:oxygen oxidoreductase (3-hydroxylating) | O2 + 2-Oxoglutarate + Liquiritigenin -> CO2 + Succinate + Garbanzol | cytosol | 1.14.11.9 | - | -
flavanone lyase (decyclizing) | Pinocembrin chalcone -> Pinocembrin | cytosol | 5.5.1.6 | - | -
flavanone,2-oxoglutarate:oxygen oxidoreductase (3-hydroxylating) | O2 + 2-Oxoglutarate + Pinocembrin -> CO2 + Succinate + Pinobanksin | cytosol | 1.14.11.9 | - | -
flavanone lyase (decyclizing) | Butein -> Butin | cytosol | 5.5.1.6 | - | -
flavanone,2-oxoglutarate:oxygen oxidoreductase (3-hydroxylating) | O2 + 2-Oxoglutarate + Butin -> CO2 + Succinate + Fustin | cytosol | 1.14.11.9 | - | -
Flavanone lyase (decyclizing) | 2'-Hydroxychalcone -> (2S)-Flavanone | cytosol | 5.5.1.6 | - | -
flavanone,2-oxoglutarate:oxygen oxidoreductase (3-hydroxylating) | O2 + 2-Oxoglutarate + (2S)-Flavanone -> CO2 + Succinate + Dihydroflavonol | cytosol | 1.14.11.9 | - | -

Subsystem: flavonoid biosynthesis